One subsystem of modelKMX_Hemoglobin (edkerk/pcSecYeastSpecies), a genome-scale metabolic model of an organism or community that the file does not name: 21465 reactions and 269 genes (part 7 of 97).
The model file names no subsystems; reactions are grouped by the subsystem or pathway that their identifiers have in BiGG, VMH, KEGG or MetaCyc, so a group may be only a fragment of its pathway.

850. KLMA 10782 OG M1 cycle accumulation sec acc kar2p complex
   80 H2O[endoplasmic reticulum] + 80 ATP [endoplasmic reticulum] + KLMA_10782_OG_M1_misf2 [endoplasmic reticulum] => 80 H+[endoplasmic reticulum] + 80 phosphate [endoplasmic reticulum] + 80 ADP [endoplasmic reticulum] + KLMA_10782_OG_M1_misfolding_acc [endoplasmic reticulum]

851. KLMA_10782_OG_M1_COPII_TransM_ERGL1B_sec_Sec12p_Sar1p_Sec23p_Sec24p_Bet1p_Bos1p_complex Pre budding complex forming for soluble proteins
   H2O[endoplasmic reticulum] + GTP [endoplasmic reticulum] + KLMA_10782_OG_M1 [endoplasmic reticulum] => H+[endoplasmic reticulum] + GDP [endoplasmic reticulum] + phosphate [endoplasmic reticulum] + KLMA_10782_OG_M1_COP_coated [endoplasmic reticulum]

852. KLMA_10782_OG_M1_COPII_common_ERGLA_Sec12p_Sar1p_Sec23p_Sec24p_Erv29p COPII formation
   KLMA_10782_OG_M1_COP_coated [endoplasmic reticulum] => KLMA 10782 OG M1 COP coated [cytoplasm]

853. KLMA_10782_OG_M1_COPII_common_ERGLA_Ypt1p_Uso1p_bug1p_Bet3p_Bet5p_Trs20p_Trs23p_Trs31p_Trs33p COPII fusion
   H2O [cytoplasm] + GTP [cytoplasm] + KLMA 10782 OG M1 COP coated [cytoplasm] => H+ [cytoplasm] + phosphate [cytoplasm] + GDP [cytoplasm] + KLMA 10782 OG M1[Golgi] [Golgi]

854. KLMA_10787_DSB_PDI_BIP_NEFS_complex Formation of folding complex with Kar2ATP and disulfide bond formation
   11.725 H2O[endoplasmic reticulum] + 11.725 ATP [endoplasmic reticulum] + KLMA_10787 [endoplasmic reticulum] => 11.725 H+[endoplasmic reticulum] + 11.725 phosphate [endoplasmic reticulum] + 11.725 ADP [endoplasmic reticulum] + KLMA_10787_Kar2ATPcplx [endoplasmic reticulum]

855. KLMA 10788 ERAD misfold sec Kar2p complex
   11 H2O[endoplasmic reticulum] + 11 ATP [endoplasmic reticulum] + KLMA_10788 [endoplasmic reticulum] => 11 H+[endoplasmic reticulum] + 11 phosphate [endoplasmic reticulum] + 11 ADP [endoplasmic reticulum] + KLMA_10788_misf [endoplasmic reticulum]

856. KLMA 10788 cycle accumulation sec acc kar2p complex
   110 H2O[endoplasmic reticulum] + 110 ATP [endoplasmic reticulum] + KLMA_10788_misf2 [endoplasmic reticulum] => 110 H+[endoplasmic reticulum] + 110 phosphate [endoplasmic reticulum] + 110 ADP [endoplasmic reticulum] + KLMA_10788_misfolding_acc [endoplasmic reticulum]

857. KLMA_10788_COPII_TransM_ERGL1B_sec_Sec12p_Sar1p_Sec23p_Sec24p_Bet1p_Bos1p_complex Pre budding complex forming for soluble proteins
   H2O[endoplasmic reticulum] + GTP [endoplasmic reticulum] + KLMA_10788 [endoplasmic reticulum] => H+[endoplasmic reticulum] + GDP [endoplasmic reticulum] + phosphate [endoplasmic reticulum] + KLMA_10788_COP_coated [endoplasmic reticulum]

858. KLMA_10788_COPII_common_ERGLA_Sec12p_Sar1p_Sec23p_Sec24p_Erv29p COPII formation
   KLMA_10788_COP_coated [endoplasmic reticulum] => KLMA 10788 COP coated [cytoplasm]

859. KLMA_10788_COPII_common_ERGLA_Ypt1p_Uso1p_bug1p_Bet3p_Bet5p_Trs20p_Trs23p_Trs31p_Trs33p COPII fusion
   H2O [cytoplasm] + GTP [cytoplasm] + KLMA 10788 COP coated [cytoplasm] => H+ [cytoplasm] + phosphate [cytoplasm] + GDP [cytoplasm] + KLMA_10788[Golgi] [Golgi]

860. KLMA 10789 ERAD misfold sec Kar2p complex
   15 H2O[endoplasmic reticulum] + 15 ATP [endoplasmic reticulum] + KLMA_10789 [endoplasmic reticulum] => 15 H+[endoplasmic reticulum] + 15 phosphate [endoplasmic reticulum] + 15 ADP [endoplasmic reticulum] + KLMA_10789_misf [endoplasmic reticulum]

861. KLMA 10789 cycle accumulation sec acc kar2p complex
   150 H2O[endoplasmic reticulum] + 150 ATP [endoplasmic reticulum] + KLMA_10789_misf2 [endoplasmic reticulum] => 150 H+[endoplasmic reticulum] + 150 phosphate [endoplasmic reticulum] + 150 ADP [endoplasmic reticulum] + KLMA_10789_misfolding_acc [endoplasmic reticulum]

862. KLMA_10789_COPII_TransM_ERGL1B_sec_Sec12p_Sar1p_Sec23p_Sec24p_Bet1p_Bos1p_complex Pre budding complex forming for soluble proteins
   H2O[endoplasmic reticulum] + GTP [endoplasmic reticulum] + KLMA_10789 [endoplasmic reticulum] => H+[endoplasmic reticulum] + GDP [endoplasmic reticulum] + phosphate [endoplasmic reticulum] + KLMA_10789_COP_coated [endoplasmic reticulum]

863. KLMA_10789_COPII_common_ERGLA_Sec12p_Sar1p_Sec23p_Sec24p_Erv29p COPII formation
   KLMA_10789_COP_coated [endoplasmic reticulum] => KLMA 10789 COP coated [cytoplasm]

864. KLMA_10789_COPII_common_ERGLA_Ypt1p_Uso1p_bug1p_Bet3p_Bet5p_Trs20p_Trs23p_Trs31p_Trs33p COPII fusion
   H2O [cytoplasm] + GTP [cytoplasm] + KLMA 10789 COP coated [cytoplasm] => H+ [cytoplasm] + phosphate [cytoplasm] + GDP [cytoplasm] + KLMA_10789[Golgi] [Golgi]

865. KLMA_10811_M9_ER demanosylation_s_ERAD3A_sec_Mns1p_complex
   3 H2O[endoplasmic reticulum] + KLMA_10811_M9_misf_G1 [endoplasmic reticulum] => 3 D-mannose [endoplasmic reticulum] + KLMA_10811_M9_misf_G2 [endoplasmic reticulum]

866. KLMA_10811_M9_ERNG_FL_NG_Htm1p_Pdi1P complex ER demanosylation
   3 H2O[endoplasmic reticulum] + KLMA_10811_M9_misf_G2 [endoplasmic reticulum] => 3 D-mannose [endoplasmic reticulum] + KLMA_10811_M9_misf_G3 [endoplasmic reticulum]

867. KLMA 10811 M9 cycle accumulation sec acc kar2p complex
   50 H2O[endoplasmic reticulum] + 50 ATP [endoplasmic reticulum] + KLMA_10811_M9_misf2 [endoplasmic reticulum] => 50 H+[endoplasmic reticulum] + 50 phosphate [endoplasmic reticulum] + 50 ADP [endoplasmic reticulum] + KLMA_10811_M9_misfolding_acc [endoplasmic reticulum]

868. KLMA_10831_M9_ER demanosylation_s_ERAD3A_sec_Mns1p_complex
   5 H2O[endoplasmic reticulum] + KLMA_10831_M9_misf_G1 [endoplasmic reticulum] => 5 D-mannose [endoplasmic reticulum] + KLMA_10831_M9_misf_G2 [endoplasmic reticulum]

869. KLMA_10831_M9_ERNG_FL_NG_Htm1p_Pdi1P complex ER demanosylation
   5 H2O[endoplasmic reticulum] + KLMA_10831_M9_misf_G2 [endoplasmic reticulum] => 5 D-mannose [endoplasmic reticulum] + KLMA_10831_M9_misf_G3 [endoplasmic reticulum]

870. KLMA 10831 M9 cycle accumulation sec acc kar2p complex
   140 H2O[endoplasmic reticulum] + 140 ATP [endoplasmic reticulum] + KLMA_10831_M9_misf2 [endoplasmic reticulum] => 140 H+[endoplasmic reticulum] + 140 phosphate [endoplasmic reticulum] + 140 ADP [endoplasmic reticulum] + KLMA_10831_M9_misfolding_acc [endoplasmic reticulum]

871. KLMA_10834_DSB_PDI_BIP_NEFS_complex Formation of folding complex with Kar2ATP and disulfide bond formation
   12.05 H2O[endoplasmic reticulum] + 12.05 ATP [endoplasmic reticulum] + KLMA_10834 [endoplasmic reticulum] => 12.05 H+[endoplasmic reticulum] + 12.05 phosphate [endoplasmic reticulum] + 12.05 ADP [endoplasmic reticulum] + KLMA_10834_Kar2ATPcplx [endoplasmic reticulum]

872. KLMA 10836 ERAD misfold sec Kar2p complex
   13 H2O[endoplasmic reticulum] + 13 ATP [endoplasmic reticulum] + KLMA_10836 [endoplasmic reticulum] => 13 H+[endoplasmic reticulum] + 13 phosphate [endoplasmic reticulum] + 13 ADP [endoplasmic reticulum] + KLMA_10836_misf [endoplasmic reticulum]

873. KLMA 10836 cycle accumulation sec acc kar2p complex
   130 H2O[endoplasmic reticulum] + 130 ATP [endoplasmic reticulum] + KLMA_10836_misf2 [endoplasmic reticulum] => 130 H+[endoplasmic reticulum] + 130 phosphate [endoplasmic reticulum] + 130 ADP [endoplasmic reticulum] + KLMA_10836_misfolding_acc [endoplasmic reticulum]

874. KLMA_10836_COPII_TransM_ERGL1B_sec_Sec12p_Sar1p_Sec23p_Sec24p_Bet1p_Bos1p_complex Pre budding complex forming for soluble proteins
   H2O[endoplasmic reticulum] + GTP [endoplasmic reticulum] + KLMA_10836 [endoplasmic reticulum] => H+[endoplasmic reticulum] + GDP [endoplasmic reticulum] + phosphate [endoplasmic reticulum] + KLMA_10836_COP_coated [endoplasmic reticulum]

875. KLMA_10836_COPII_common_ERGLA_Sec12p_Sar1p_Sec23p_Sec24p_Erv29p COPII formation
   KLMA_10836_COP_coated [endoplasmic reticulum] => KLMA 10836 COP coated [cytoplasm]

876. KLMA_10836_COPII_common_ERGLA_Ypt1p_Uso1p_bug1p_Bet3p_Bet5p_Trs20p_Trs23p_Trs31p_Trs33p COPII fusion
   H2O [cytoplasm] + GTP [cytoplasm] + KLMA 10836 COP coated [cytoplasm] => H+ [cytoplasm] + phosphate [cytoplasm] + GDP [cytoplasm] + KLMA_10836[Golgi] [Golgi]

877. KLMA 20004 ERAD misfold sec Kar2p complex
   20 H2O[endoplasmic reticulum] + 20 ATP [endoplasmic reticulum] + KLMA_20004 [endoplasmic reticulum] => 20 H+[endoplasmic reticulum] + 20 phosphate [endoplasmic reticulum] + 20 ADP [endoplasmic reticulum] + KLMA_20004_misf [endoplasmic reticulum]

878. KLMA 20004 cycle accumulation sec acc kar2p complex
   200 H2O[endoplasmic reticulum] + 200 ATP [endoplasmic reticulum] + KLMA_20004_misf2 [endoplasmic reticulum] => 200 H+[endoplasmic reticulum] + 200 phosphate [endoplasmic reticulum] + 200 ADP [endoplasmic reticulum] + KLMA_20004_misfolding_acc [endoplasmic reticulum]

879. KLMA_20004_COPII_TransM_ERGL1B_sec_Sec12p_Sar1p_Sec23p_Sec24p_Bet1p_Bos1p_complex Pre budding complex forming for soluble proteins
   H2O[endoplasmic reticulum] + GTP [endoplasmic reticulum] + KLMA_20004 [endoplasmic reticulum] => H+[endoplasmic reticulum] + GDP [endoplasmic reticulum] + phosphate [endoplasmic reticulum] + KLMA_20004_COP_coated [endoplasmic reticulum]

880. KLMA_20004_COPII_common_ERGLA_Sec12p_Sar1p_Sec23p_Sec24p_Erv29p COPII formation
   KLMA_20004_COP_coated [endoplasmic reticulum] => KLMA 20004 COP coated [cytoplasm]

881. KLMA_20004_COPII_common_ERGLA_Ypt1p_Uso1p_bug1p_Bet3p_Bet5p_Trs20p_Trs23p_Trs31p_Trs33p COPII fusion
   H2O [cytoplasm] + GTP [cytoplasm] + KLMA 20004 COP coated [cytoplasm] => H+ [cytoplasm] + phosphate [cytoplasm] + GDP [cytoplasm] + KLMA_20004[Golgi] [Golgi]

882. KLMA_20008_OG_M1_M9_ER demanosylation_s_ERAD3A_sec_Mns1p_complex
   3 H2O[endoplasmic reticulum] + KLMA_20008_OG_M1_M9_misf_G1 [endoplasmic reticulum] => 3 D-mannose [endoplasmic reticulum] + KLMA_20008_OG_M1_M9_misf_G2 [endoplasmic reticulum]

883. KLMA_20008_OG_M1_M9_ERNG_FL_NG_Htm1p_Pdi1P complex ER demanosylation
   3 H2O[endoplasmic reticulum] + KLMA_20008_OG_M1_M9_misf_G2 [endoplasmic reticulum] => 3 D-mannose [endoplasmic reticulum] + KLMA_20008_OG_M1_M9_misf_G3 [endoplasmic reticulum]

884. KLMA 20008 OG M1 M9 cycle accumulation sec acc kar2p complex
   180 H2O[endoplasmic reticulum] + 180 ATP [endoplasmic reticulum] + KLMA_20008_OG_M1_M9_misf2 [endoplasmic reticulum] => 180 H+[endoplasmic reticulum] + 180 phosphate [endoplasmic reticulum] + 180 ADP [endoplasmic reticulum] + KLMA_20008_OG_M1_M9_misfolding_acc [endoplasmic reticulum]

885. KLMA 20009 ERAD misfold sec Kar2p complex
   7 H2O[endoplasmic reticulum] + 7 ATP [endoplasmic reticulum] + KLMA_20009 [endoplasmic reticulum] => 7 H+[endoplasmic reticulum] + 7 phosphate [endoplasmic reticulum] + 7 ADP [endoplasmic reticulum] + KLMA_20009_misf [endoplasmic reticulum]

886. KLMA 20009 cycle accumulation sec acc kar2p complex
   70 H2O[endoplasmic reticulum] + 70 ATP [endoplasmic reticulum] + KLMA_20009_misf2 [endoplasmic reticulum] => 70 H+[endoplasmic reticulum] + 70 phosphate [endoplasmic reticulum] + 70 ADP [endoplasmic reticulum] + KLMA_20009_misfolding_acc [endoplasmic reticulum]

887. KLMA_20009_COPII_TransM_ERGL1B_sec_Sec12p_Sar1p_Sec23p_Sec24p_Bet1p_Bos1p_complex Pre budding complex forming for soluble proteins
   H2O[endoplasmic reticulum] + GTP [endoplasmic reticulum] + KLMA_20009 [endoplasmic reticulum] => H+[endoplasmic reticulum] + GDP [endoplasmic reticulum] + phosphate [endoplasmic reticulum] + KLMA_20009_COP_coated [endoplasmic reticulum]

888. KLMA_20009_COPII_common_ERGLA_Sec12p_Sar1p_Sec23p_Sec24p_Erv29p COPII formation
   KLMA_20009_COP_coated [endoplasmic reticulum] => KLMA 20009 COP coated [cytoplasm]

889. KLMA_20009_COPII_common_ERGLA_Ypt1p_Uso1p_bug1p_Bet3p_Bet5p_Trs20p_Trs23p_Trs31p_Trs33p COPII fusion
   H2O [cytoplasm] + GTP [cytoplasm] + KLMA 20009 COP coated [cytoplasm] => H+ [cytoplasm] + phosphate [cytoplasm] + GDP [cytoplasm] + KLMA_20009[Golgi] [Golgi]

890. KLMA 20033 ERAD misfold sec Kar2p complex
   12 H2O[endoplasmic reticulum] + 12 ATP [endoplasmic reticulum] + KLMA_20033 [endoplasmic reticulum] => 12 H+[endoplasmic reticulum] + 12 phosphate [endoplasmic reticulum] + 12 ADP [endoplasmic reticulum] + KLMA_20033_misf [endoplasmic reticulum]

891. KLMA 20033 cycle accumulation sec acc kar2p complex
   120 H2O[endoplasmic reticulum] + 120 ATP [endoplasmic reticulum] + KLMA_20033_misf2 [endoplasmic reticulum] => 120 H+[endoplasmic reticulum] + 120 phosphate [endoplasmic reticulum] + 120 ADP [endoplasmic reticulum] + KLMA_20033_misfolding_acc [endoplasmic reticulum]

892. KLMA_20033_COPII_TransM_ERGL1B_sec_Sec12p_Sar1p_Sec23p_Sec24p_Bet1p_Bos1p_complex Pre budding complex forming for soluble proteins
   H2O[endoplasmic reticulum] + GTP [endoplasmic reticulum] + KLMA_20033 [endoplasmic reticulum] => H+[endoplasmic reticulum] + GDP [endoplasmic reticulum] + phosphate [endoplasmic reticulum] + KLMA_20033_COP_coated [endoplasmic reticulum]

893. KLMA_20033_COPII_common_ERGLA_Sec12p_Sar1p_Sec23p_Sec24p_Erv29p COPII formation
   KLMA_20033_COP_coated [endoplasmic reticulum] => KLMA 20033 COP coated [cytoplasm]

894. KLMA_20033_COPII_common_ERGLA_Ypt1p_Uso1p_bug1p_Bet3p_Bet5p_Trs20p_Trs23p_Trs31p_Trs33p COPII fusion
   H2O [cytoplasm] + GTP [cytoplasm] + KLMA 20033 COP coated [cytoplasm] => H+ [cytoplasm] + phosphate [cytoplasm] + GDP [cytoplasm] + KLMA_20033[Golgi] [Golgi]

895. KLMA 20048 ERAD misfold sec Kar2p complex
   19 H2O[endoplasmic reticulum] + 19 ATP [endoplasmic reticulum] + KLMA_20048 [endoplasmic reticulum] => 19 H+[endoplasmic reticulum] + 19 phosphate [endoplasmic reticulum] + 19 ADP [endoplasmic reticulum] + KLMA_20048_misf [endoplasmic reticulum]

896. KLMA_30124_GPI_GPI transfer using sugar and lipid dispatched from misfolded GPI protein_GPIR_complex
   6-O-2-O-alpha-D-mannosyl-(1-2)-{alpha-D-mannosyl-2-O-((2-aminoethyl)phosphoryl)-(1-2)-alpha-D-mannosyl-(1-6)-2-O-((2-aminoethyl)phosphoryl)-alpha-D-mannosyl-(1-4)-alpha-D-glucosaminyl}-O-inositol-P-ceramide C (C26) [endoplasmic reticulum] + KLMA_30124 [endoplasmic reticulum] => H2O[endoplasmic reticulum] + KLMA_30124_GPI_G6 [endoplasmic reticulum]

897. KLMA 30124 GPI G6 ERAD misfold sec Kar2p complex
   5 H2O[endoplasmic reticulum] + 5 ATP [endoplasmic reticulum] + KLMA_30124_GPI_G6 [endoplasmic reticulum] => 5 H+[endoplasmic reticulum] + 5 phosphate [endoplasmic reticulum] + 5 ADP [endoplasmic reticulum] + KLMA_30124_GPI_G6_misf [endoplasmic reticulum]

898. KLMA_30124_GPI_G6_COPII_GPI_ERGL1C_sec_Sec12p_Sar1p_Sec23p_Sec24p_Emp24p_Erp1p_Erp2p_Erv25p_Bos1p_Bet1p_complex Pre budding complex forming for GPI-anchored proteins
   H2O[endoplasmic reticulum] + GTP [endoplasmic reticulum] + KLMA_30124_GPI_G6 [endoplasmic reticulum] => H+[endoplasmic reticulum] + GDP [endoplasmic reticulum] + phosphate [endoplasmic reticulum] + KLMA_30124_GPI_G6_GPI_G1_COP [endoplasmic reticulum]

899. KLMA_30124_GPI_G6_COPII_GPI_ERGLB_Sec13p_Sec31p_Sec16p_Sed4p_Sec5p_Sec17p COPII formation
   KLMA_30124_GPI_G6_GPI_G1_COP [endoplasmic reticulum] => KLMA 30124 GPI G6 GPI G2 COP [cytoplasm]

900. KLMA_30124_GPI_G6_COPII_GPI_ERGLB_Ypt1p_Uso1p_bug1p_Bet3p_Bet5p_Trs20p_Trs23p_Trs31p_Trs33p COPII fusion
   H2O [cytoplasm] + GTP [cytoplasm] + KLMA 30124 GPI G6 GPI G2 COP [cytoplasm] => H+ [cytoplasm] + phosphate [cytoplasm] + GDP [cytoplasm] + KLMA 30124 GPI G6[Golgi] [Golgi]

901. KLMA 20048 cycle accumulation sec acc kar2p complex
   190 H2O[endoplasmic reticulum] + 190 ATP [endoplasmic reticulum] + KLMA_20048_misf2 [endoplasmic reticulum] => 190 H+[endoplasmic reticulum] + 190 phosphate [endoplasmic reticulum] + 190 ADP [endoplasmic reticulum] + KLMA_20048_misfolding_acc [endoplasmic reticulum]

902. KLMA_20048_s_COPII_normal_ERGL1A_sec_Sec12p_Sar1p_Sec23p_Sec24p_Erv29p_Bet1p_Bos1p_complex Pre budding complex forming for soluble proteins
   H2O[endoplasmic reticulum] + GTP [endoplasmic reticulum] + KLMA_20048 [endoplasmic reticulum] => H+[endoplasmic reticulum] + GDP [endoplasmic reticulum] + phosphate [endoplasmic reticulum] + KLMA_20048_COP_coated [endoplasmic reticulum]

903. KLMA_20048_COPII_common_ERGLA_Sec12p_Sar1p_Sec23p_Sec24p_Erv29p COPII formation
   KLMA_20048_COP_coated [endoplasmic reticulum] => KLMA 20048 COP coated [cytoplasm]

904. KLMA_20048_COPII_common_ERGLA_Ypt1p_Uso1p_bug1p_Bet3p_Bet5p_Trs20p_Trs23p_Trs31p_Trs33p COPII fusion
   H2O [cytoplasm] + GTP [cytoplasm] + KLMA 20048 COP coated [cytoplasm] => H+ [cytoplasm] + phosphate [cytoplasm] + GDP [cytoplasm] + KLMA_20048[Golgi] [Golgi]

905. KLMA_20085_GPI_removal of the unsaturated acyl chain at the sn-2 position of diacylglycerol to form lyso-GPI_Per1p
   H2O[endoplasmic reticulum] + KLMA_20085_GPI_G2 [endoplasmic reticulum] => oleate [endoplasmic reticulum] + KLMA_20085_GPI_G3 [endoplasmic reticulum]

906. KLMA_20085_GPI_C26 saturated acyl chain is transferred to the sn-2 position_Gup1p
   hexacosanoyl-CoA [endoplasmic reticulum] + KLMA_20085_GPI_G3 [endoplasmic reticulum] => H+[endoplasmic reticulum] + coenzyme A[endoplasmic reticulum] + KLMA_20085_GPI_G4 [endoplasmic reticulum]

907. KLMA_20085_GPI_the lipid moiety is further changed to ceramide consisting of PHS with a hydroxy-C26 fatty acid_Cwh43p_Gpi7p_Mcd4p_complex
   ceramide-3(C26) [endoplasmic reticulum] + KLMA_20085_GPI_G4 [endoplasmic reticulum] => 1,2-diacyl-sn-glycerol[endoplasmic reticulum] + KLMA_20085_GPI_G5 [endoplasmic reticulum]

908. KLMA_20085_GPI_removes a PEtN on the second mannose_Ted1p
   H2O[endoplasmic reticulum] + KLMA_20085_GPI_G5 [endoplasmic reticulum] => O-phosphoethanolamine [endoplasmic reticulum] + KLMA_20085_GPI_G6 [endoplasmic reticulum]

909. KLMA_20085_GPI_G6_M9_ER demanosylation_s_ERAD3A_sec_Mns1p_complex
   H2O[endoplasmic reticulum] + KLMA_20085_GPI_G6_M9_misf_G1 [endoplasmic reticulum] => D-mannose [endoplasmic reticulum] + KLMA_20085_GPI_G6_M9_misf_G2 [endoplasmic reticulum]

910. KLMA_20085_GPI_G6_M9_ERNG_FL_NG_Htm1p_Pdi1P complex ER demanosylation
   H2O[endoplasmic reticulum] + KLMA_20085_GPI_G6_M9_misf_G2 [endoplasmic reticulum] => D-mannose [endoplasmic reticulum] + KLMA_20085_GPI_G6_M9_misf_G3 [endoplasmic reticulum]

911. KLMA 20085 GPI G6 M9 GPImisfoldII
   H2O[endoplasmic reticulum] + KLMA_20085_GPI_G6_M9_misf_G3 [endoplasmic reticulum] => 6-O-2-O-alpha-D-mannosyl-(1-2)-{alpha-D-mannosyl-2-O-((2-aminoethyl)phosphoryl)-(1-2)-alpha-D-mannosyl-(1-6)-2-O-((2-aminoethyl)phosphoryl)-alpha-D-mannosyl-(1-4)-alpha-D-glucosaminyl}-O-inositol-P-ceramide C (C26) [endoplasmic reticulum] + KLMA_20085_GPI_G6_M9_misf_G4 [endoplasmic reticulum]

912. KLMA_30164_GPI_GPI transfer using sugar and lipid dispatched from misfolded GPI protein_GPIR_complex
   6-O-2-O-alpha-D-mannosyl-(1-2)-{alpha-D-mannosyl-2-O-((2-aminoethyl)phosphoryl)-(1-2)-alpha-D-mannosyl-(1-6)-2-O-((2-aminoethyl)phosphoryl)-alpha-D-mannosyl-(1-4)-alpha-D-glucosaminyl}-O-inositol-P-ceramide C (C26) [endoplasmic reticulum] + KLMA_30164 [endoplasmic reticulum] => H2O[endoplasmic reticulum] + KLMA_30164_GPI_G6 [endoplasmic reticulum]

913. KLMA_30164_GPI_G6_ERNG_NG_OSTC_complex ER N-glycosylation
   2 Glucose(3)Mannose(9)GlucoseNAc(2)-PP-dolichol [endoplasmic reticulum] + KLMA_30164_GPI_G6 [endoplasmic reticulum] => 2 dolichyl phosphate[endoplasmic reticulum] + KLMA_30164_GPI_G6_G3M9 [endoplasmic reticulum]

914. KLMA_30164_GPI_G6_ERNG_FLI_NG_Cwh41p_complex ER Glycan trimming I
   2 H2O[endoplasmic reticulum] + KLMA_30164_GPI_G6_G3M9 [endoplasmic reticulum] => 2 D-glucose[endoplasmic reticulum] + KLMA_30164_GPI_G6_G2M9 [endoplasmic reticulum]

915. KLMA_30164_GPI_G6_ERNG_FLII_NG_Rot2p_complex ER Glycan trimming II
   2 H2O[endoplasmic reticulum] + KLMA_30164_GPI_G6_G2M9 [endoplasmic reticulum] => 2 D-glucose[endoplasmic reticulum] + KLMA_30164_GPI_G6_G1M9 [endoplasmic reticulum]

916. KLMA_30164_GPI_G6_ERNG_FLIII_NG_Rot2p_complex ER Glycan trimming III
   2 H2O[endoplasmic reticulum] + KLMA_30164_GPI_G6_G1M9 [endoplasmic reticulum] => 2 D-glucose[endoplasmic reticulum] + KLMA_30164_GPI_G6_M9 [endoplasmic reticulum]

917. KLMA_30164_GPI_G6_ERNG_FLIV_NG_Mns1p_complex ER demanosylation I
   2 H2O[endoplasmic reticulum] + KLMA_30164_GPI_G6_M9 [endoplasmic reticulum] => 2 D-mannose [endoplasmic reticulum] + KLMA_30164_GPI_G6_M8 [endoplasmic reticulum]

918. KLMA_30164_GPI_G6_M8_COPII_GPI_ERGL1C_sec_Sec12p_Sar1p_Sec23p_Sec24p_Emp24p_Erp1p_Erp2p_Erv25p_Bos1p_Bet1p_complex Pre budding complex forming for GPI-anchored proteins
   H2O[endoplasmic reticulum] + GTP [endoplasmic reticulum] + KLMA_30164_GPI_G6_M8 [endoplasmic reticulum] => H+[endoplasmic reticulum] + GDP [endoplasmic reticulum] + phosphate [endoplasmic reticulum] + KLMA_30164_GPI_G6_M8_GPI_G1_COP [endoplasmic reticulum]

919. KLMA_30164_GPI_G6_M8_COPII_GPI_ERGLB_Sec13p_Sec31p_Sec16p_Sed4p_Sec5p_Sec17p COPII formation
   KLMA_30164_GPI_G6_M8_GPI_G1_COP [endoplasmic reticulum] => KLMA 30164 GPI G6 M8 GPI G2 COP [cytoplasm]

920. KLMA_30164_GPI_G6_M8_COPII_GPI_ERGLB_Ypt1p_Uso1p_bug1p_Bet3p_Bet5p_Trs20p_Trs23p_Trs31p_Trs33p COPII fusion
   H2O [cytoplasm] + GTP [cytoplasm] + KLMA 30164 GPI G6 M8 GPI G2 COP [cytoplasm] => H+ [cytoplasm] + phosphate [cytoplasm] + GDP [cytoplasm] + KLMA 30164 GPI G6 M8[Golgi] [Golgi]

921. KLMA 30164 GPI G6 M9 ERAD misfold sec Kar2p complex
   11 H2O[endoplasmic reticulum] + 11 ATP [endoplasmic reticulum] + KLMA_30164_GPI_G6_M9 [endoplasmic reticulum] => 11 H+[endoplasmic reticulum] + 11 phosphate [endoplasmic reticulum] + 11 ADP [endoplasmic reticulum] + KLMA_30164_GPI_G6_M9_misf [endoplasmic reticulum]

922. KLMA 20085 GPI G6 M9 cycle accumulation sec acc kar2p complex
   50 H2O[endoplasmic reticulum] + 50 ATP [endoplasmic reticulum] + KLMA_20085_GPI_G6_M9_misf2 [endoplasmic reticulum] => 50 H+[endoplasmic reticulum] + 50 phosphate [endoplasmic reticulum] + 50 ADP [endoplasmic reticulum] + KLMA_20085_GPI_G6_M9_misfolding_acc [endoplasmic reticulum]

923. KLMA 20093 ERAD misfold sec Kar2p complex
   6 H2O[endoplasmic reticulum] + 6 ATP [endoplasmic reticulum] + KLMA_20093 [endoplasmic reticulum] => 6 H+[endoplasmic reticulum] + 6 phosphate [endoplasmic reticulum] + 6 ADP [endoplasmic reticulum] + KLMA_20093_misf [endoplasmic reticulum]

924. KLMA 20093 cycle accumulation sec acc kar2p complex
   60 H2O[endoplasmic reticulum] + 60 ATP [endoplasmic reticulum] + KLMA_20093_misf2 [endoplasmic reticulum] => 60 H+[endoplasmic reticulum] + 60 phosphate [endoplasmic reticulum] + 60 ADP [endoplasmic reticulum] + KLMA_20093_misfolding_acc [endoplasmic reticulum]

925. KLMA_20093_s_COPII_normal_ERGL1A_sec_Sec12p_Sar1p_Sec23p_Sec24p_Erv29p_Bet1p_Bos1p_complex Pre budding complex forming for soluble proteins
   H2O[endoplasmic reticulum] + GTP [endoplasmic reticulum] + KLMA_20093 [endoplasmic reticulum] => H+[endoplasmic reticulum] + GDP [endoplasmic reticulum] + phosphate [endoplasmic reticulum] + KLMA_20093_COP_coated [endoplasmic reticulum]

926. KLMA_20093_COPII_common_ERGLA_Sec12p_Sar1p_Sec23p_Sec24p_Erv29p COPII formation
   KLMA_20093_COP_coated [endoplasmic reticulum] => KLMA 20093 COP coated [cytoplasm]

927. KLMA_20093_COPII_common_ERGLA_Ypt1p_Uso1p_bug1p_Bet3p_Bet5p_Trs20p_Trs23p_Trs31p_Trs33p COPII fusion
   H2O [cytoplasm] + GTP [cytoplasm] + KLMA 20093 COP coated [cytoplasm] => H+ [cytoplasm] + phosphate [cytoplasm] + GDP [cytoplasm] + KLMA_20093[Golgi] [Golgi]

928. KLMA 20099 ERAD misfold sec Kar2p complex
   7 H2O[endoplasmic reticulum] + 7 ATP [endoplasmic reticulum] + KLMA_20099 [endoplasmic reticulum] => 7 H+[endoplasmic reticulum] + 7 phosphate [endoplasmic reticulum] + 7 ADP [endoplasmic reticulum] + KLMA_20099_misf [endoplasmic reticulum]

929. KLMA 20099 cycle accumulation sec acc kar2p complex
   70 H2O[endoplasmic reticulum] + 70 ATP [endoplasmic reticulum] + KLMA_20099_misf2 [endoplasmic reticulum] => 70 H+[endoplasmic reticulum] + 70 phosphate [endoplasmic reticulum] + 70 ADP [endoplasmic reticulum] + KLMA_20099_misfolding_acc [endoplasmic reticulum]

930. KLMA_20099_COPII_TransM_ERGL1B_sec_Sec12p_Sar1p_Sec23p_Sec24p_Bet1p_Bos1p_complex Pre budding complex forming for soluble proteins
   H2O[endoplasmic reticulum] + GTP [endoplasmic reticulum] + KLMA_20099 [endoplasmic reticulum] => H+[endoplasmic reticulum] + GDP [endoplasmic reticulum] + phosphate [endoplasmic reticulum] + KLMA_20099_COP_coated [endoplasmic reticulum]

931. KLMA_20099_COPII_common_ERGLA_Sec12p_Sar1p_Sec23p_Sec24p_Erv29p COPII formation
   KLMA_20099_COP_coated [endoplasmic reticulum] => KLMA 20099 COP coated [cytoplasm]

932. KLMA_20099_COPII_common_ERGLA_Ypt1p_Uso1p_bug1p_Bet3p_Bet5p_Trs20p_Trs23p_Trs31p_Trs33p COPII fusion
   H2O [cytoplasm] + GTP [cytoplasm] + KLMA 20099 COP coated [cytoplasm] => H+ [cytoplasm] + phosphate [cytoplasm] + GDP [cytoplasm] + KLMA_20099[Golgi] [Golgi]

933. KLMA_20114_OG_M1_M9_ER demanosylation_s_ERAD3A_sec_Mns1p_complex
   H2O[endoplasmic reticulum] + KLMA_20114_OG_M1_M9_misf_G1 [endoplasmic reticulum] => D-mannose [endoplasmic reticulum] + KLMA_20114_OG_M1_M9_misf_G2 [endoplasmic reticulum]

934. KLMA_20114_OG_M1_M9_ERNG_FL_NG_Htm1p_Pdi1P complex ER demanosylation
   H2O[endoplasmic reticulum] + KLMA_20114_OG_M1_M9_misf_G2 [endoplasmic reticulum] => D-mannose [endoplasmic reticulum] + KLMA_20114_OG_M1_M9_misf_G3 [endoplasmic reticulum]

935. KLMA 20114 OG M1 M9 cycle accumulation sec acc kar2p complex
   120 H2O[endoplasmic reticulum] + 120 ATP [endoplasmic reticulum] + KLMA_20114_OG_M1_M9_misf2 [endoplasmic reticulum] => 120 H+[endoplasmic reticulum] + 120 phosphate [endoplasmic reticulum] + 120 ADP [endoplasmic reticulum] + KLMA_20114_OG_M1_M9_misfolding_acc [endoplasmic reticulum]

936. KLMA 20129 ERAD misfold sec Kar2p complex
   7 H2O[endoplasmic reticulum] + 7 ATP [endoplasmic reticulum] + KLMA_20129 [endoplasmic reticulum] => 7 H+[endoplasmic reticulum] + 7 phosphate [endoplasmic reticulum] + 7 ADP [endoplasmic reticulum] + KLMA_20129_misf [endoplasmic reticulum]

937. KLMA 20129 cycle accumulation sec acc kar2p complex
   70 H2O[endoplasmic reticulum] + 70 ATP [endoplasmic reticulum] + KLMA_20129_misf2 [endoplasmic reticulum] => 70 H+[endoplasmic reticulum] + 70 phosphate [endoplasmic reticulum] + 70 ADP [endoplasmic reticulum] + KLMA_20129_misfolding_acc [endoplasmic reticulum]

938. KLMA_20129_COPII_TransM_ERGL1B_sec_Sec12p_Sar1p_Sec23p_Sec24p_Bet1p_Bos1p_complex Pre budding complex forming for soluble proteins
   H2O[endoplasmic reticulum] + GTP [endoplasmic reticulum] + KLMA_20129 [endoplasmic reticulum] => H+[endoplasmic reticulum] + GDP [endoplasmic reticulum] + phosphate [endoplasmic reticulum] + KLMA_20129_COP_coated [endoplasmic reticulum]

939. KLMA_20129_COPII_common_ERGLA_Sec12p_Sar1p_Sec23p_Sec24p_Erv29p COPII formation
   KLMA_20129_COP_coated [endoplasmic reticulum] => KLMA 20129 COP coated [cytoplasm]

940. KLMA_20129_COPII_common_ERGLA_Ypt1p_Uso1p_bug1p_Bet3p_Bet5p_Trs20p_Trs23p_Trs31p_Trs33p COPII fusion
   H2O [cytoplasm] + GTP [cytoplasm] + KLMA 20129 COP coated [cytoplasm] => H+ [cytoplasm] + phosphate [cytoplasm] + GDP [cytoplasm] + KLMA_20129[Golgi] [Golgi]

941. KLMA_20151_M9_ER demanosylation_s_ERAD3A_sec_Mns1p_complex
   3 H2O[endoplasmic reticulum] + KLMA_20151_M9_misf_G1 [endoplasmic reticulum] => 3 D-mannose [endoplasmic reticulum] + KLMA_20151_M9_misf_G2 [endoplasmic reticulum]

942. KLMA_20151_M9_ERNG_FL_NG_Htm1p_Pdi1P complex ER demanosylation
   3 H2O[endoplasmic reticulum] + KLMA_20151_M9_misf_G2 [endoplasmic reticulum] => 3 D-mannose [endoplasmic reticulum] + KLMA_20151_M9_misf_G3 [endoplasmic reticulum]

943. KLMA 20151 M9 cycle accumulation sec acc kar2p complex
   140 H2O[endoplasmic reticulum] + 140 ATP [endoplasmic reticulum] + KLMA_20151_M9_misf2 [endoplasmic reticulum] => 140 H+[endoplasmic reticulum] + 140 phosphate [endoplasmic reticulum] + 140 ADP [endoplasmic reticulum] + KLMA_20151_M9_misfolding_acc [endoplasmic reticulum]

944. KLMA 20193 ERAD misfold sec Kar2p complex
   21 H2O[endoplasmic reticulum] + 21 ATP [endoplasmic reticulum] + KLMA_20193 [endoplasmic reticulum] => 21 H+[endoplasmic reticulum] + 21 phosphate [endoplasmic reticulum] + 21 ADP [endoplasmic reticulum] + KLMA_20193_misf [endoplasmic reticulum]

945. KLMA 20193 cycle accumulation sec acc kar2p complex
   210 H2O[endoplasmic reticulum] + 210 ATP [endoplasmic reticulum] + KLMA_20193_misf2 [endoplasmic reticulum] => 210 H+[endoplasmic reticulum] + 210 phosphate [endoplasmic reticulum] + 210 ADP [endoplasmic reticulum] + KLMA_20193_misfolding_acc [endoplasmic reticulum]

946. KLMA_20193_COPII_TransM_ERGL1B_sec_Sec12p_Sar1p_Sec23p_Sec24p_Bet1p_Bos1p_complex Pre budding complex forming for soluble proteins
   H2O[endoplasmic reticulum] + GTP [endoplasmic reticulum] + KLMA_20193 [endoplasmic reticulum] => H+[endoplasmic reticulum] + GDP [endoplasmic reticulum] + phosphate [endoplasmic reticulum] + KLMA_20193_COP_coated [endoplasmic reticulum]

947. KLMA_20193_COPII_common_ERGLA_Sec12p_Sar1p_Sec23p_Sec24p_Erv29p COPII formation
   KLMA_20193_COP_coated [endoplasmic reticulum] => KLMA 20193 COP coated [cytoplasm]

948. KLMA_20193_COPII_common_ERGLA_Ypt1p_Uso1p_bug1p_Bet3p_Bet5p_Trs20p_Trs23p_Trs31p_Trs33p COPII fusion
   H2O [cytoplasm] + GTP [cytoplasm] + KLMA 20193 COP coated [cytoplasm] => H+ [cytoplasm] + phosphate [cytoplasm] + GDP [cytoplasm] + KLMA_20193[Golgi] [Golgi]

949. KLMA 20202 ERAD misfold sec Kar2p complex
   12 H2O[endoplasmic reticulum] + 12 ATP [endoplasmic reticulum] + KLMA_20202 [endoplasmic reticulum] => 12 H+[endoplasmic reticulum] + 12 phosphate [endoplasmic reticulum] + 12 ADP [endoplasmic reticulum] + KLMA_20202_misf [endoplasmic reticulum]

950. KLMA 20202 cycle accumulation sec acc kar2p complex
   120 H2O[endoplasmic reticulum] + 120 ATP [endoplasmic reticulum] + KLMA_20202_misf2 [endoplasmic reticulum] => 120 H+[endoplasmic reticulum] + 120 phosphate [endoplasmic reticulum] + 120 ADP [endoplasmic reticulum] + KLMA_20202_misfolding_acc [endoplasmic reticulum]

951. KLMA_20202_s_COPII_normal_ERGL1A_sec_Sec12p_Sar1p_Sec23p_Sec24p_Erv29p_Bet1p_Bos1p_complex Pre budding complex forming for soluble proteins
   H2O[endoplasmic reticulum] + GTP [endoplasmic reticulum] + KLMA_20202 [endoplasmic reticulum] => H+[endoplasmic reticulum] + GDP [endoplasmic reticulum] + phosphate [endoplasmic reticulum] + KLMA_20202_COP_coated [endoplasmic reticulum]

952. KLMA_20202_COPII_common_ERGLA_Sec12p_Sar1p_Sec23p_Sec24p_Erv29p COPII formation
   KLMA_20202_COP_coated [endoplasmic reticulum] => KLMA 20202 COP coated [cytoplasm]

953. KLMA_20202_COPII_common_ERGLA_Ypt1p_Uso1p_bug1p_Bet3p_Bet5p_Trs20p_Trs23p_Trs31p_Trs33p COPII fusion
   H2O [cytoplasm] + GTP [cytoplasm] + KLMA 20202 COP coated [cytoplasm] => H+ [cytoplasm] + phosphate [cytoplasm] + GDP [cytoplasm] + KLMA_20202[Golgi] [Golgi]

954. KLMA 20208 ERAD misfold sec Kar2p complex
   11 H2O[endoplasmic reticulum] + 11 ATP [endoplasmic reticulum] + KLMA_20208 [endoplasmic reticulum] => 11 H+[endoplasmic reticulum] + 11 phosphate [endoplasmic reticulum] + 11 ADP [endoplasmic reticulum] + KLMA_20208_misf [endoplasmic reticulum]

955. KLMA 20208 cycle accumulation sec acc kar2p complex
   110 H2O[endoplasmic reticulum] + 110 ATP [endoplasmic reticulum] + KLMA_20208_misf2 [endoplasmic reticulum] => 110 H+[endoplasmic reticulum] + 110 phosphate [endoplasmic reticulum] + 110 ADP [endoplasmic reticulum] + KLMA_20208_misfolding_acc [endoplasmic reticulum]

956. KLMA_20208_COPII_TransM_ERGL1B_sec_Sec12p_Sar1p_Sec23p_Sec24p_Bet1p_Bos1p_complex Pre budding complex forming for soluble proteins
   H2O[endoplasmic reticulum] + GTP [endoplasmic reticulum] + KLMA_20208 [endoplasmic reticulum] => H+[endoplasmic reticulum] + GDP [endoplasmic reticulum] + phosphate [endoplasmic reticulum] + KLMA_20208_COP_coated [endoplasmic reticulum]

957. KLMA_20208_COPII_common_ERGLA_Sec12p_Sar1p_Sec23p_Sec24p_Erv29p COPII formation
   KLMA_20208_COP_coated [endoplasmic reticulum] => KLMA 20208 COP coated [cytoplasm]

958. KLMA_20208_COPII_common_ERGLA_Ypt1p_Uso1p_bug1p_Bet3p_Bet5p_Trs20p_Trs23p_Trs31p_Trs33p COPII fusion
   H2O [cytoplasm] + GTP [cytoplasm] + KLMA 20208 COP coated [cytoplasm] => H+ [cytoplasm] + phosphate [cytoplasm] + GDP [cytoplasm] + KLMA_20208[Golgi] [Golgi]

959. KLMA_20221_M9_ER demanosylation_s_ERAD3A_sec_Mns1p_complex
   2 H2O[endoplasmic reticulum] + KLMA_20221_M9_misf_G1 [endoplasmic reticulum] => 2 D-mannose [endoplasmic reticulum] + KLMA_20221_M9_misf_G2 [endoplasmic reticulum]

960. KLMA_20221_M9_ERNG_FL_NG_Htm1p_Pdi1P complex ER demanosylation
   2 H2O[endoplasmic reticulum] + KLMA_20221_M9_misf_G2 [endoplasmic reticulum] => 2 D-mannose [endoplasmic reticulum] + KLMA_20221_M9_misf_G3 [endoplasmic reticulum]

961. KLMA 20221 M9 cycle accumulation sec acc kar2p complex
   140 H2O[endoplasmic reticulum] + 140 ATP [endoplasmic reticulum] + KLMA_20221_M9_misf2 [endoplasmic reticulum] => 140 H+[endoplasmic reticulum] + 140 phosphate [endoplasmic reticulum] + 140 ADP [endoplasmic reticulum] + KLMA_20221_M9_misfolding_acc [endoplasmic reticulum]

962. KLMA 20258 ERAD misfold sec Kar2p complex
   13 H2O[endoplasmic reticulum] + 13 ATP [endoplasmic reticulum] + KLMA_20258 [endoplasmic reticulum] => 13 H+[endoplasmic reticulum] + 13 phosphate [endoplasmic reticulum] + 13 ADP [endoplasmic reticulum] + KLMA_20258_misf [endoplasmic reticulum]

963. KLMA 20258 cycle accumulation sec acc kar2p complex
   130 H2O[endoplasmic reticulum] + 130 ATP [endoplasmic reticulum] + KLMA_20258_misf2 [endoplasmic reticulum] => 130 H+[endoplasmic reticulum] + 130 phosphate [endoplasmic reticulum] + 130 ADP [endoplasmic reticulum] + KLMA_20258_misfolding_acc [endoplasmic reticulum]

964. KLMA_20258_COPII_TransM_ERGL1B_sec_Sec12p_Sar1p_Sec23p_Sec24p_Bet1p_Bos1p_complex Pre budding complex forming for soluble proteins
   H2O[endoplasmic reticulum] + GTP [endoplasmic reticulum] + KLMA_20258 [endoplasmic reticulum] => H+[endoplasmic reticulum] + GDP [endoplasmic reticulum] + phosphate [endoplasmic reticulum] + KLMA_20258_COP_coated [endoplasmic reticulum]

965. KLMA_20258_COPII_common_ERGLA_Sec12p_Sar1p_Sec23p_Sec24p_Erv29p COPII formation
   KLMA_20258_COP_coated [endoplasmic reticulum] => KLMA 20258 COP coated [cytoplasm]

966. KLMA_20258_COPII_common_ERGLA_Ypt1p_Uso1p_bug1p_Bet3p_Bet5p_Trs20p_Trs23p_Trs31p_Trs33p COPII fusion
   H2O [cytoplasm] + GTP [cytoplasm] + KLMA 20258 COP coated [cytoplasm] => H+ [cytoplasm] + phosphate [cytoplasm] + GDP [cytoplasm] + KLMA_20258[Golgi] [Golgi]

967. KLMA 20262 ERAD misfold sec Kar2p complex
   7 H2O[endoplasmic reticulum] + 7 ATP [endoplasmic reticulum] + KLMA_20262 [endoplasmic reticulum] => 7 H+[endoplasmic reticulum] + 7 phosphate [endoplasmic reticulum] + 7 ADP [endoplasmic reticulum] + KLMA_20262_misf [endoplasmic reticulum]

968. KLMA 20262 cycle accumulation sec acc kar2p complex
   70 H2O[endoplasmic reticulum] + 70 ATP [endoplasmic reticulum] + KLMA_20262_misf2 [endoplasmic reticulum] => 70 H+[endoplasmic reticulum] + 70 phosphate [endoplasmic reticulum] + 70 ADP [endoplasmic reticulum] + KLMA_20262_misfolding_acc [endoplasmic reticulum]

969. KLMA_20262_COPII_TransM_ERGL1B_sec_Sec12p_Sar1p_Sec23p_Sec24p_Bet1p_Bos1p_complex Pre budding complex forming for soluble proteins
   H2O[endoplasmic reticulum] + GTP [endoplasmic reticulum] + KLMA_20262 [endoplasmic reticulum] => H+[endoplasmic reticulum] + GDP [endoplasmic reticulum] + phosphate [endoplasmic reticulum] + KLMA_20262_COP_coated [endoplasmic reticulum]

970. KLMA_20262_COPII_common_ERGLA_Sec12p_Sar1p_Sec23p_Sec24p_Erv29p COPII formation
   KLMA_20262_COP_coated [endoplasmic reticulum] => KLMA 20262 COP coated [cytoplasm]

971. KLMA_20262_COPII_common_ERGLA_Ypt1p_Uso1p_bug1p_Bet3p_Bet5p_Trs20p_Trs23p_Trs31p_Trs33p COPII fusion
   H2O [cytoplasm] + GTP [cytoplasm] + KLMA 20262 COP coated [cytoplasm] => H+ [cytoplasm] + phosphate [cytoplasm] + GDP [cytoplasm] + KLMA_20262[Golgi] [Golgi]

972. KLMA_20272_OG_M1_M9_ER demanosylation_s_ERAD3A_sec_Mns1p_complex
   3 H2O[endoplasmic reticulum] + KLMA_20272_OG_M1_M9_misf_G1 [endoplasmic reticulum] => 3 D-mannose [endoplasmic reticulum] + KLMA_20272_OG_M1_M9_misf_G2 [endoplasmic reticulum]

973. KLMA_20272_OG_M1_M9_ERNG_FL_NG_Htm1p_Pdi1P complex ER demanosylation
   3 H2O[endoplasmic reticulum] + KLMA_20272_OG_M1_M9_misf_G2 [endoplasmic reticulum] => 3 D-mannose [endoplasmic reticulum] + KLMA_20272_OG_M1_M9_misf_G3 [endoplasmic reticulum]

974. KLMA 20272 OG M1 M9 cycle accumulation sec acc kar2p complex
   220 H2O[endoplasmic reticulum] + 220 ATP [endoplasmic reticulum] + KLMA_20272_OG_M1_M9_misf2 [endoplasmic reticulum] => 220 H+[endoplasmic reticulum] + 220 phosphate [endoplasmic reticulum] + 220 ADP [endoplasmic reticulum] + KLMA_20272_OG_M1_M9_misfolding_acc [endoplasmic reticulum]

975. KLMA_20284_M9_ER demanosylation_s_ERAD3A_sec_Mns1p_complex
   H2O[endoplasmic reticulum] + KLMA_20284_M9_misf_G1 [endoplasmic reticulum] => D-mannose [endoplasmic reticulum] + KLMA_20284_M9_misf_G2 [endoplasmic reticulum]

976. KLMA_20284_M9_ERNG_FL_NG_Htm1p_Pdi1P complex ER demanosylation
   H2O[endoplasmic reticulum] + KLMA_20284_M9_misf_G2 [endoplasmic reticulum] => D-mannose [endoplasmic reticulum] + KLMA_20284_M9_misf_G3 [endoplasmic reticulum]

977. KLMA 20284 M9 cycle accumulation sec acc kar2p complex
   140 H2O[endoplasmic reticulum] + 140 ATP [endoplasmic reticulum] + KLMA_20284_M9_misf2 [endoplasmic reticulum] => 140 H+[endoplasmic reticulum] + 140 phosphate [endoplasmic reticulum] + 140 ADP [endoplasmic reticulum] + KLMA_20284_M9_misfolding_acc [endoplasmic reticulum]

978. KLMA 20308 ERAD misfold sec Kar2p complex
   9 H2O[endoplasmic reticulum] + 9 ATP [endoplasmic reticulum] + KLMA_20308 [endoplasmic reticulum] => 9 H+[endoplasmic reticulum] + 9 phosphate [endoplasmic reticulum] + 9 ADP [endoplasmic reticulum] + KLMA_20308_misf [endoplasmic reticulum]

979. KLMA 20308 cycle accumulation sec acc kar2p complex
   90 H2O[endoplasmic reticulum] + 90 ATP [endoplasmic reticulum] + KLMA_20308_misf2 [endoplasmic reticulum] => 90 H+[endoplasmic reticulum] + 90 phosphate [endoplasmic reticulum] + 90 ADP [endoplasmic reticulum] + KLMA_20308_misfolding_acc [endoplasmic reticulum]

Subsystem: Transport